Pathway: Microbial metabolism in diverse environments - Vibrio neocaledonicus (part 1 of 2)
KEGG pathway vnl01120
Organism: Vibrio neocaledonicus (Prokaryotes > Bacteria > other Gammaproteobacteria > Vibrio)
Projected from a reference pathway through KEGG orthologs, so not all of it need apply to this organism.
Only part of this genome's gene assignments is listed here.
Class: Pathway map

## Pentose phosphate pathway (Pentose phosphate cycle) (module M00004, complete in this genome)
Step 1: beta-D-Glucose 6-phosphate <=> D-Glucono-1,5-lactone 6-phosphate. beta-D-Glucose 6-phosphate + NADP+ <=> D-Glucono-1,5-lactone 6-phosphate + NADPH + H+ (R02736, EC 1.1.1.363, 1.1.1.49). Catalysed by glucose-6-phosphate 1-dehydrogenase: D3H41_08950. Alternatively: beta-D-Glucose 6-phosphate + NAD+ <=> D-Glucono-1,5-lactone 6-phosphate + NADH + H+ (R10907, EC 1.1.1.363). Catalysed by glucose-6-phosphate 1-dehydrogenase: D3H41_08950.
Step 2: D-Glucono-1,5-lactone 6-phosphate <=> 6-Phospho-D-gluconate. D-Glucono-1,5-lactone 6-phosphate + H2O <=> 6-Phospho-D-gluconate (R02035, EC 3.1.1.31). Catalysed by 6-phosphogluconolactonase: pgl (D3H41_08945).
Step 3: 6-Phospho-D-gluconate <=> D-Ribulose 5-phosphate. 6-Phospho-D-gluconate + NADP+ <=> D-Ribulose 5-phosphate + CO2 + NADPH + H+ (R01528, EC 1.1.1.44). Catalysed by 6-phosphogluconate dehydrogenase: gnd (D3H41_08940). Alternatively: 6-Phospho-D-gluconate + NAD+ <=> D-Ribulose 5-phosphate + CO2 + NADH + H+ (R10221, EC 1.1.1.343). Catalysed by 6-phosphogluconate dehydrogenase: gnd.
Step 4: D-Ribulose 5-phosphate <=> D-Xylulose 5-phosphate (R01529, EC 5.1.3.1). Catalysed by ribulose-phosphate 3-epimerase: D3H41_14910.
Step 5: From the product of step 3: D-Ribulose 5-phosphate <=> D-Ribose 5-phosphate. D-Ribose 5-phosphate <=> D-Ribulose 5-phosphate (R01056, EC 5.3.1.6). Catalysed by ribose 5-phosphate isomerase A: rpiA (D3H41_14025).
Step 6: D-Ribose 5-phosphate + D-Xylulose 5-phosphate <=> Sedoheptulose 7-phosphate + D-Glyceraldehyde 3-phosphate. Sedoheptulose 7-phosphate + D-Glyceraldehyde 3-phosphate <=> D-Ribose 5-phosphate + D-Xylulose 5-phosphate (R01641, EC 2.2.1.1). Catalysed by transketolase: tkt (D3H41_14085), tkt (D3H41_20065).
Step 7: Sedoheptulose 7-phosphate + D-Glyceraldehyde 3-phosphate <=> D-Erythrose 4-phosphate + D-Fructose 6-phosphate (R08575, EC 2.2.1.2). Catalysed by transaldolase: tal (D3H41_20060).
Step 8: D-Erythrose 4-phosphate + D-Xylulose 5-phosphate <=> D-Fructose 6-phosphate + D-Glyceraldehyde 3-phosphate. D-Fructose 6-phosphate + D-Glyceraldehyde 3-phosphate <=> D-Erythrose 4-phosphate + D-Xylulose 5-phosphate (R01067, EC 2.2.1.1). Catalysed by transketolase: tkt.
Step 9: D-Fructose 6-phosphate <=> alpha-D-Glucose 6-phosphate. alpha-D-Glucose 6-phosphate <=> D-Fructose 6-phosphate (R13199, EC 5.3.1.9). Catalysed by glucose-6-phosphate isomerase: D3H41_14865.
Step 10: alpha-D-Glucose 6-phosphate <=> beta-D-Glucose 6-phosphate (R02739, EC 5.1.3.15, 5.3.1.9). Catalysed by glucose-6-phosphate 1-epimerase: D3H41_11780; glucose-6-phosphate isomerase: D3H41_14865.

## Methylcitrate cycle (module M00982, complete in this genome)
Step 1: Oxaloacetate + Propanoyl-CoA <=> 2-Methylcitrate. 2-Methylcitrate + CoA <=> Propanoyl-CoA + Oxaloacetate + H2O (R00931, EC 2.3.3.5). Catalysed by 2-methylcitrate synthase: D3H41_08650.
Step 2: 2-Methylcitrate <=> 2-Methyl-trans-aconitate. 2-Methylcitrate <=> 2-Methyl-trans-aconitate + H2O (R11263, EC 4.2.1.117). Catalysed by 2-methylcitrate dehydratase (2-methyl-trans-aconitate forming): acnD (D3H41_08645).
Step 3: 2-Methyl-trans-aconitate <=> (Z)-But-2-ene-1,2,3-tricarboxylate (R11264, EC 5.3.3.-). Catalysed by 2-methylaconitate isomerase: prpF (D3H41_08640).
Step 4: (Z)-But-2-ene-1,2,3-tricarboxylate <=> (2S,3R)-3-Hydroxybutane-1,2,3-tricarboxylate. (2S,3R)-3-Hydroxybutane-1,2,3-tricarboxylate <=> (Z)-But-2-ene-1,2,3-tricarboxylate + H2O (R04425, EC 4.2.1.99). Catalysed by aconitate hydratase 2 / 2-methylisocitrate dehydratase: acnB (D3H41_13485).
Step 5: (2S,3R)-3-Hydroxybutane-1,2,3-tricarboxylate <=> Succinate. (2S,3R)-3-Hydroxybutane-1,2,3-tricarboxylate <=> Pyruvate + Succinate (R00409, EC 4.1.3.30). Catalysed by isocitrate/methylisocitrate lyase: D3H41_02805; methylisocitrate lyase: D3H41_08655.
Step 6: Succinate <=> Fumarate. Quinone + Succinate <=> Hydroquinone + Fumarate (R02164, EC 1.3.5.1). Catalysed by succinate dehydrogenase flavoprotein subunit: D3H41_04315; succinate dehydrogenase iron-sulfur subunit: D3H41_04320; succinate dehydrogenase membrane anchor subunit: sdhD (D3H41_04310); succinate dehydrogenase flavoprotein subunit: frdA (D3H41_15440); succinate dehydrogenase iron-sulfur subunit: D3H41_15445; succinate dehydrogenase subunit C: D3H41_15450; succinate dehydrogenase subunit D: D3H41_15455.
Step 7: Fumarate <=> (S)-Malate. (S)-Malate <=> Fumarate + H2O (R01082, EC 4.2.1.2). Catalysed by fumarate hydratase, class I: D3H41_10325; fumarate hydratase, class II: D3H41_15585.
Step 8: (S)-Malate <=> Oxaloacetate. (S)-Malate + NAD+ <=> Oxaloacetate + NADH + H+ (R00342, EC 1.1.1.37). Catalysed by malate dehydrogenase: D3H41_01620.

## Ectoine biosynthesis, aspartate => ectoine (module M00033, complete in this genome)
Step 1: L-Aspartate <=> 4-Phospho-L-aspartate. ATP + L-Aspartate <=> ADP + 4-Phospho-L-aspartate (R00480, EC 2.7.2.4). Catalysed by aspartate kinase: D3H41_07005, D3H41_13785, lysC (D3H41_14750); bifunctional aspartokinase / homoserine dehydrogenase 1: D3H41_02320; bifunctional aspartokinase / homoserine dehydrogenase 2: D3H41_15025.
Step 2: 4-Phospho-L-aspartate <=> L-Aspartate 4-semialdehyde. L-Aspartate 4-semialdehyde + Orthophosphate + NADP+ <=> 4-Phospho-L-aspartate + NADPH + H+ (R02291, EC 1.2.1.11). Catalysed by aspartate-semialdehyde dehydrogenase: asd (D3H41_11675), D3H41_11935.
Step 3: L-Aspartate 4-semialdehyde <=> L-2,4-Diaminobutanoate. L-Glutamate + L-Aspartate 4-semialdehyde <=> 2-Oxoglutarate + L-2,4-Diaminobutanoate (R06977, EC 2.6.1.76). Catalysed by diaminobutyrate-2-oxoglutarate transaminase: ectB (D3H41_06995), D3H41_10625; L-2,4-diaminobutyrate transaminase: D3H41_20765.
Step 4: L-2,4-Diaminobutanoate <=> N(gamma)-Acetyldiaminobutyrate. L-2,4-Diaminobutanoate + Acetyl-CoA <=> N(gamma)-Acetyldiaminobutyrate + CoA (R06978, EC 2.3.1.178). Catalysed by L-2,4-diaminobutyric acid acetyltransferase: ectA (D3H41_06990).
Step 5: N(gamma)-Acetyldiaminobutyrate <=> Ectoine. N(gamma)-Acetyldiaminobutyrate <=> H2O + Ectoine (R06979, EC 4.2.1.108). Catalysed by L-ectoine synthase: D3H41_07000.

## Entner-Doudoroff pathway, glucose-6P => glyceraldehyde-3P + pyruvate (module M00008, complete in this genome)
Step 1: beta-D-Glucose 6-phosphate <=> D-Glucono-1,5-lactone 6-phosphate. Reaction R02736 (D3H41_08950), as in step 1 of module M00004.
Step 2: D-Glucono-1,5-lactone 6-phosphate <=> 6-Phospho-D-gluconate. Reaction R02035 (pgl), as in step 2 of module M00004.
Step 3: 6-Phospho-D-gluconate <=> 2-Dehydro-3-deoxy-6-phospho-D-gluconate. 6-Phospho-D-gluconate <=> 2-Dehydro-3-deoxy-6-phospho-D-gluconate + H2O (R02036, EC 4.2.1.12). Catalysed by phosphogluconate dehydratase: D3H41_00295.
Step 4: 2-Dehydro-3-deoxy-6-phospho-D-gluconate <=> D-Glyceraldehyde 3-phosphate + Pyruvate (R05605, EC 4.1.2.14). Catalysed by 2-dehydro-3-deoxyphosphogluconate aldolase / (4S)-4-hydroxy-2-oxoglutarate aldolase: D3H41_00310, D3H41_17435.

## Assimilatory sulfate reduction, sulfate => H2S (module M00176, complete in this genome)
Step 1: Sulfate <=> Adenylyl sulfate. ATP + Sulfate <=> Diphosphate + Adenylyl sulfate (R00529, EC 2.7.7.4). Catalysed by sulfate adenylyltransferase subunit 1: cysN (D3H41_01460); sulfate adenylyltransferase subunit 2: cysD (D3H41_01455).
Step 2: Adenylyl sulfate <=> 3'-Phosphoadenylyl sulfate. ATP + Adenylyl sulfate <=> ADP + 3'-Phosphoadenylyl sulfate (R00509, EC 2.7.1.25). Catalysed by adenylylsulfate kinase: cysC (D3H41_01470).
Step 3: 3'-Phosphoadenylyl sulfate <=> Sulfite. Thioredoxin + 3'-Phosphoadenylyl sulfate <=> Thioredoxin disulfide + Sulfite + Adenosine 3',5'-bisphosphate (R02021, EC 1.8.4.8). Catalysed by phosphoadenosine phosphosulfate reductase: D3H41_14820.
Step 4: Sulfite <=> Hydrogen sulfide. Hydrogen sulfide + 3 NADP+ + 3 H2O <=> Sulfite + 3 NADPH + 3 H+ (R00858, EC 1.8.1.2). Catalysed by sulfite reductase (NADPH) flavoprotein alpha-component: D3H41_14830; sulfite reductase (NADPH) hemoprotein beta-component: cysI (D3H41_14825).

## Ectoine degradation, ectoine => aspartate (module M00919, complete in this genome)
Step 1: Ectoine <=> N(alpha)-Acetyl-L-2,4-diaminobutyrate. Ectoine + H2O <=> N(alpha)-Acetyl-L-2,4-diaminobutyrate (R09800, EC 3.5.4.44). Catalysed by ectoine hydrolase: doeA (D3H41_20745).
Step 2: N(alpha)-Acetyl-L-2,4-diaminobutyrate <=> L-2,4-Diaminobutanoate. N(alpha)-Acetyl-L-2,4-diaminobutyrate + H2O <=> L-2,4-Diaminobutanoate + Acetate (R09801, EC 3.5.1.125). Catalysed by N2-acetyl-L-2,4-diaminobutanoate deacetylase: doeB (D3H41_20750).
Step 3: L-2,4-Diaminobutanoate <=> L-Aspartate 4-semialdehyde. Reaction R06977 (ectB, D3H41_10625, D3H41_20765), as in step 3 of module M00033.
Step 4: L-Aspartate 4-semialdehyde <=> L-Aspartate. L-Aspartate 4-semialdehyde + NAD+ + H2O <=> L-Aspartate + NADH + H+ (R09805, EC 1.2.1.-). Catalysed by aspartate-semialdehyde dehydrogenase: D3H41_20760.

## Dissimilatory nitrate reduction, nitrate => ammonia (module M00530, complete in this genome)
Step 1: Nitrate => Nitrite. Nitrite + Acceptor + H2O <=> Nitrate + Reduced acceptor (R00798, EC 1.7.99.-). Catalysed by nitrate reductase (cytochrome): napA (D3H41_20160); nitrate reductase (cytochrome), electron transfer subunit: D3H41_20165. Alternatively: 2 Ferrocytochrome + Nitrate <=> 2 Ferricytochrome + Nitrite + H2O (R03071, EC 1.9.6.1). Catalysed by nitrate reductase (cytochrome): napA.
Step 2: Nitrite <=> Ammonia. Ammonia + 3 NAD+ + 2 H2O <=> Nitrite + 3 NADH + 3 H+ (R00787, EC 1.7.1.15). Catalysed by nitrite reductase (NADH) large subunit: D3H41_17585, D3H41_17920; nitrite reductase (NADH) small subunit: nirD (D3H41_17590), nirD (D3H41_17925). Alternatively: Ammonia + 2 H2O + 6 Ferricytochrome c <=> Nitrite + 6 Ferrocytochrome c + 6 H+ (R05712, EC 1.7.2.2). Catalysed by nitrite reductase (cytochrome c-552): nrfA (D3H41_10555).

## Phosphate acetyltransferase-acetate kinase pathway, acetyl-CoA => acetate (module M00579, complete in this genome)
Step 1: Acetyl-CoA <=> Acetyl phosphate. Acetyl-CoA + Orthophosphate <=> CoA + Acetyl phosphate (R00230, EC 2.3.1.8). Catalysed by phosphate acetyltransferase: D3H41_11465.
Step 2: Acetyl phosphate <=> Acetate. ATP + Acetate <=> ADP + Acetyl phosphate (R00315, EC 2.7.2.1). Catalysed by acetate kinase: D3H41_11460, D3H41_17020.

## Reductive pentose phosphate cycle (Calvin cycle) (module M00165, partly present)
Step 1: CO2 + D-Ribulose 1,5-bisphosphate <=> 3-Phospho-D-glycerate. Reaction R00024.
Step 2: 3-Phospho-D-glycerate <=> 3-Phospho-D-glyceroyl phosphate. ATP + 3-Phospho-D-glycerate <=> ADP + 3-Phospho-D-glyceroyl phosphate (R01512, EC 2.7.2.3). Catalysed by phosphoglycerate kinase: pgk (D3H41_14065).
Step 3: 3-Phospho-D-glyceroyl phosphate <=> D-Glyceraldehyde 3-phosphate. D-Glyceraldehyde 3-phosphate + Orthophosphate + NAD+ <=> 3-Phospho-D-glyceroyl phosphate + NADH + H+ (R01061, EC 1.2.1.12). Catalysed by glyceraldehyde 3-phosphate dehydrogenase (phosphorylating): gap (D3H41_11775), D3H41_20320.
Step 4: D-Glyceraldehyde 3-phosphate <=> Glycerone phosphate (R01015, EC 5.3.1.1). Catalysed by triosephosphate isomerase (TIM): D3H41_01190.
Step 5: D-Glyceraldehyde 3-phosphate + Glycerone phosphate <=> D-Fructose 1,6-bisphosphate. D-Fructose 1,6-bisphosphate <=> Glycerone phosphate + D-Glyceraldehyde 3-phosphate (R01068, EC 4.1.2.13). Catalysed by fructose-bisphosphate aldolase, class II: D3H41_14060.
Step 6: D-Fructose 1,6-bisphosphate <=> D-Fructose 6-phosphate. D-Fructose 1,6-bisphosphate + H2O <=> D-Fructose 6-phosphate + Orthophosphate (R00762, EC 3.1.3.11). Catalysed by fructose-1,6-bisphosphatase II: glpX (D3H41_01220); fructose-1,6-bisphosphatase I: D3H41_01545.
Step 7: D-Fructose 6-phosphate + D-Glyceraldehyde 3-phosphate <=> D-Erythrose 4-phosphate + D-Xylulose 5-phosphate. Reaction R01067 (tkt), as in step 8 of module M00004.
Step 8: D-Erythrose 4-phosphate + Glycerone phosphate <=> Sedoheptulose 1,7-bisphosphate. Sedoheptulose 1,7-bisphosphate <=> Glycerone phosphate + D-Erythrose 4-phosphate (R01829, EC 4.1.2.13). Catalysed by fructose-bisphosphate aldolase, class II: D3H41_14060.
Step 9: From the product of step 7: D-Erythrose 4-phosphate + D-Fructose 6-phosphate <=> Sedoheptulose 7-phosphate + D-Glyceraldehyde 3-phosphate. Reaction R08575 (tal), as in step 7 of module M00004.
Step 10: From the product of step 8: Sedoheptulose 1,7-bisphosphate <=> Sedoheptulose 7-phosphate. Reaction R01845.
Step 11: Sedoheptulose 7-phosphate + D-Glyceraldehyde 3-phosphate <=> D-Ribose 5-phosphate + D-Xylulose 5-phosphate. Reaction R01641 (tkt), as in step 6 of module M00004.
Step 12: D-Ribose 5-phosphate <=> D-Ribulose 5-phosphate. Reaction R01056 (rpiA), as in step 5 of module M00004.
Step 13: From the product of step 11: D-Xylulose 5-phosphate <=> D-Ribulose 5-phosphate. Reaction R01529 (D3H41_14910), as in step 4 of module M00004.
Step 14: D-Ribulose 5-phosphate <=> D-Ribulose 1,5-bisphosphate. ATP + D-Ribulose 5-phosphate <=> ADP + D-Ribulose 1,5-bisphosphate (R01523, EC 2.7.1.19). Catalysed by phosphoribulokinase: D3H41_15160.

## Reductive citrate cycle (Arnon-Buchanan cycle) (module M00173, partly present)
Step 1: Acetyl-CoA <=> Pyruvate. Reaction R01196 or R10866.
Step 2: Pyruvate <=> Phosphoenolpyruvate. ATP + Pyruvate + H2O <=> AMP + Phosphoenolpyruvate + Orthophosphate (R00199, EC 2.7.9.2). Catalysed by pyruvate, water dikinase: D3H41_20805.
Step 3: Phosphoenolpyruvate <=> Oxaloacetate. Orthophosphate + Oxaloacetate <=> H2O + Phosphoenolpyruvate + CO2 (R00345, EC 4.1.1.31). Catalysed by phosphoenolpyruvate carboxylase: D3H41_15010.
Step 4: Oxaloacetate <=> (S)-Malate. Reaction R00342 (D3H41_01620), as in step 8 of module M00982.
Step 5: (S)-Malate <=> Fumarate. Reaction R01082 (D3H41_10325, D3H41_15585), as in step 7 of module M00982.
Step 6: Fumarate <=> Succinate. Reaction R02164 (D3H41_04315, D3H41_04320, sdhD, frdA, D3H41_15445, D3H41_15450, D3H41_15455), as in step 6 of module M00982.
Step 7: Succinate <=> Succinyl-CoA. ATP + Succinate + CoA <=> ADP + Orthophosphate + Succinyl-CoA (R00405, EC 6.2.1.5). Catalysed by succinyl-CoA synthetase alpha subunit: D3H41_04340; succinyl-CoA synthetase beta subunit: D3H41_04335.
Step 8: Succinyl-CoA <=> 2-Oxoglutarate. Reaction R01197.
Step 9: 2-Oxoglutarate <=> Isocitrate. Isocitrate + NADP+ <=> 2-Oxoglutarate + CO2 + NADPH + H+ (R00267, EC 1.1.1.42). Catalysed by isocitrate dehydrogenase: D3H41_05145.
Step 10: Isocitrate <=> cis-Aconitate. Isocitrate <=> cis-Aconitate + H2O (R01900, EC 4.2.1.3). Catalysed by aconitate hydratase 2 / 2-methylisocitrate dehydratase: acnB.
Step 11: cis-Aconitate <=> Citrate. Citrate <=> cis-Aconitate + H2O (R01325, EC 4.2.1.3). Catalysed by aconitate hydratase 2 / 2-methylisocitrate dehydratase: acnB.
Step 12: Citrate <=> (3S)-Citryl-CoA. Reaction R01322.
Step 13: (3S)-Citryl-CoA <=> Oxaloacetate + Acetyl-CoA. Reaction R00354.

## Formaldehyde assimilation, serine pathway (module M00346, partly present)
Step 1: Glycine <=> L-Serine. 5,10-Methylenetetrahydrofolate + Glycine + H2O <=> Tetrahydrofolate + L-Serine (R00945, EC 2.1.2.1). Catalysed by glycine hydroxymethyltransferase: D3H41_03580, D3H41_18730.
Step 2: L-Serine <=> Hydroxypyruvate. L-Serine + Glyoxylate <=> Hydroxypyruvate + Glycine (R00588, EC 2.6.1.45). Catalysed by alanine-glyoxylate transaminase / serine-glyoxylate transaminase / serine-pyruvate transaminase: D3H41_14740.
Step 3: Hydroxypyruvate <=> D-Glycerate. D-Glycerate + NAD+ <=> Hydroxypyruvate + NADH + H+ (R01388, EC 1.1.1.29). Catalysed by glycerate dehydrogenase: D3H41_14565.
Step 4: D-Glycerate <=> 2-Phospho-D-glycerate. D-Glycerate + ATP <=> 2-Phospho-D-glycerate + ADP (R08572, EC 2.7.1.165). Catalysed by glycerate 2-kinase: D3H41_22090.
Step 5: 2-Phospho-D-glycerate <=> Phosphoenolpyruvate. 2-Phospho-D-glycerate <=> Phosphoenolpyruvate + H2O (R00658, EC 4.2.1.11). Catalysed by enolase 1/2/3: D3H41_13860.
Step 6: Phosphoenolpyruvate <=> Oxaloacetate. Reaction R00345 (D3H41_15010), as in step 3 of module M00173.
Step 7: Oxaloacetate <=> (S)-Malate. Reaction R00342 (D3H41_01620), as in step 8 of module M00982.
Step 8: (S)-Malate <=> L-Malyl-CoA. Reaction R01256.
Step 9: L-Malyl-CoA <=> Glyoxylate. Reaction R00473.
Step 10: Glyoxylate <=> Glycine. Reaction R00588 (D3H41_14740), as in step 2 of module M00346.

## Lysine degradation, bacteria, L-lysine => succinate (module M00956, partly present)
Step 1: L-Lysine <=> Cadaverine. L-Lysine <=> Cadaverine + CO2 (R00462, EC 4.1.1.18). Catalysed by lysine decarboxylase: D3H41_15720.
Step 2: Cadaverine <=> 5-Aminopentanal. Reaction R12214.
Step 3: 5-Aminopentanal <=> 5-Aminopentanoate. Reaction R12215.
Step 4: 5-Aminopentanoate <=> 5-Oxopentanoate. 5-Aminopentanoate + 2-Oxoglutarate <=> 5-Oxopentanoate + L-Glutamate (R02274, EC 2.6.1.48). Catalysed by 4-aminobutyrate aminotransferase / (S)-3-amino-2-methylpropionate transaminase / 5-aminovalerate transaminase: gabT (D3H41_06825).
Step 5: 5-Oxopentanoate <=> Glutarate. 5-Oxopentanoate + NAD+ + H2O <=> Glutarate + NADH + H+ (R02401, EC 1.2.1.20). Catalysed by succinate-semialdehyde dehydrogenase / glutarate-semialdehyde dehydrogenase: D3H41_06820, D3H41_14280.
Step 6: Glutarate + 2-Oxoglutarate <=> (S)-2-Hydroxyglutarate + Succinate. Reaction R12216.
Step 7: (S)-2-Hydroxyglutarate <=> 2-Oxoglutarate. (S)-2-Hydroxyglutarate + Quinone <=> 2-Oxoglutarate + Hydroquinone (R12217, EC 1.1.5.13). Catalysed by (S)-2-hydroxyglutarate dehydrogenase: D3H41_21695.

## Further reactions
- Acetyl-CoA <=> Malonyl-CoA. ATP + Acetyl-CoA + HCO3- <=> ADP + Orthophosphate + Malonyl-CoA (R00742, EC 6.4.1.2). Catalysed by acetyl-CoA carboxylase, biotin carboxylase subunit: accC (D3H41_15625); acetyl-CoA carboxylase carboxyl transferase subunit alpha: accA (D3H41_12510); acetyl-CoA carboxylase carboxyl transferase subunit beta: D3H41_11915, D3H41_24580; acetyl-CoA carboxylase biotin carboxyl carrier protein: D3H41_15620.
- 3-Hydroxypropionyl-CoA <=> Propenoyl-CoA. 3-Hydroxypropionyl-CoA <=> Propenoyl-CoA + H2O (R03045, EC 4.2.1.17). Catalysed by 3-hydroxyacyl-CoA dehydrogenase / enoyl-CoA hydratase / 3-hydroxybutyryl-CoA epimerase: fadJ (D3H41_12020); 3-hydroxyacyl-CoA dehydrogenase / enoyl-CoA hydratase / 3-hydroxybutyryl-CoA epimerase / enoyl-CoA isomerase: fadB (D3H41_00095).
- Crotonoyl-CoA <=> (S)-3-Hydroxybutanoyl-CoA. (S)-3-Hydroxybutanoyl-CoA <=> Crotonoyl-CoA + H2O (R03026, EC 4.2.1.17). Catalysed by 3-hydroxyacyl-CoA dehydrogenase / enoyl-CoA hydratase / 3-hydroxybutyryl-CoA epimerase: fadJ; 3-hydroxyacyl-CoA dehydrogenase / enoyl-CoA hydratase / 3-hydroxybutyryl-CoA epimerase / enoyl-CoA isomerase: fadB.
- (S)-3-Hydroxybutanoyl-CoA <=> Acetoacetyl-CoA. (S)-3-Hydroxybutanoyl-CoA + NAD+ <=> Acetoacetyl-CoA + NADH + H+ (R01975, EC 1.1.1.35). Catalysed by 3-hydroxyacyl-CoA dehydrogenase / enoyl-CoA hydratase / 3-hydroxybutyryl-CoA epimerase: fadJ; 3-hydroxyacyl-CoA dehydrogenase / enoyl-CoA hydratase / 3-hydroxybutyryl-CoA epimerase / enoyl-CoA isomerase: fadB.
- Acetoacetyl-CoA <=> Acetyl-CoA. 2 Acetyl-CoA <=> CoA + Acetoacetyl-CoA (R00238, EC 2.3.1.16, 2.3.1.9). Catalysed by acetyl-CoA C-acetyltransferase: D3H41_17160, D3H41_19510, D3H41_20190; acetyl-CoA acyltransferase: fadA (D3H41_00090), fadI (D3H41_12025).
- Acetaldehyde <=> Acetyl-CoA. Acetaldehyde + CoA + NAD+ <=> Acetyl-CoA + NADH + H+ (R00228, EC 1.2.1.10). Catalysed by acetaldehyde dehydrogenase / alcohol dehydrogenase: D3H41_11660.
- Acetoacetyl-CoA <=> (R)-3-Hydroxybutanoyl-CoA. (R)-3-Hydroxybutanoyl-CoA + NADP+ <=> Acetoacetyl-CoA + NADPH + H+ (R01977, EC 1.1.1.36). Catalysed by acetoacetyl-CoA reductase: D3H41_20195.
- Oxaloacetate + Acetyl-CoA <=> Citrate. Citrate + CoA <=> Acetyl-CoA + H2O + Oxaloacetate (R00351, EC 2.3.3.1, 2.3.3.5). Catalysed by citrate synthase: D3H41_04300; 2-methylcitrate synthase: D3H41_08650.
- Isocitrate <=> Oxalosuccinate. Isocitrate + NADP+ <=> Oxalosuccinate + NADPH + H+ (R01899, EC 1.1.1.42). Catalysed by isocitrate dehydrogenase: D3H41_05145.
- Oxalosuccinate <=> 2-Oxoglutarate. Oxalosuccinate <=> 2-Oxoglutarate + CO2 (R00268, EC 1.1.1.42). Catalysed by isocitrate dehydrogenase: D3H41_05145.
- 2-Oxoglutarate <=> L-Glutamate. L-Glutamate + NADP+ + H2O <=> 2-Oxoglutarate + Ammonia + NADPH + H+ (R00248, EC 1.4.1.13, 1.4.1.4). Catalysed by glutamate dehydrogenase (NADP+): D3H41_19405; glutamate synthase (NADPH) large chain: D3H41_02255, D3H41_02265; glutamate synthase (NADPH) small chain: D3H41_02250, D3H41_02260.
- L-Lysine <=> D-Lysine (R00460, EC 5.1.1.10). Catalysed by amino-acid racemase: D3H41_18075; amino-acid racemase: alr (D3H41_17825).
- 5-Carboxy-2-pentenoyl-CoA <=> (3S)-3-Hydroxyadipyl-CoA. 5-Carboxy-2-pentenoyl-CoA + H2O <=> (3S)-3-Hydroxyadipyl-CoA (R06942, EC 4.2.1.17). Catalysed by 3-hydroxyacyl-CoA dehydrogenase / enoyl-CoA hydratase / 3-hydroxybutyryl-CoA epimerase: fadJ; 3-hydroxyacyl-CoA dehydrogenase / enoyl-CoA hydratase / 3-hydroxybutyryl-CoA epimerase / enoyl-CoA isomerase: fadB.
- (3S)-3-Hydroxyadipyl-CoA <=> 3-Oxoadipyl-CoA. (3S)-3-Hydroxyadipyl-CoA + NAD+ <=> 3-Oxoadipyl-CoA + NADH + H+ (R06941, EC 1.1.1.35). Catalysed by 3-hydroxyacyl-CoA dehydrogenase / enoyl-CoA hydratase / 3-hydroxybutyryl-CoA epimerase: fadJ; 3-hydroxyacyl-CoA dehydrogenase / enoyl-CoA hydratase / 3-hydroxybutyryl-CoA epimerase / enoyl-CoA isomerase: fadB.
- 3-Oxoadipyl-CoA <=> Succinyl-CoA. Succinyl-CoA + Acetyl-CoA <=> CoA + 3-Oxoadipyl-CoA (R00829, EC 2.3.1.16). Catalysed by acetyl-CoA acyltransferase: fadA, fadI.
- Acetate <=> Acetyl-CoA. ATP + Acetate + CoA <=> AMP + Diphosphate + Acetyl-CoA (R00235, EC 6.2.1.1). Catalysed by acetyl-CoA synthetase: acs (D3H41_15610).
- Formate + Tetrahydrofolate <=> 10-Formyltetrahydrofolate. Tetrahydrofolate + Formate + ATP <=> ADP + Orthophosphate + 10-Formyltetrahydrofolate (R00943, EC 6.3.4.3). Catalysed by formate--tetrahydrofolate ligase: D3H41_18605.
- 10-Formyltetrahydrofolate <=> 5,10-Methenyltetrahydrofolate. 5,10-Methenyltetrahydrofolate + H2O <=> 10-Formyltetrahydrofolate + H+ (R01655, EC 3.5.4.9). Catalysed by methylenetetrahydrofolate dehydrogenase (NADP+) / methenyltetrahydrofolate cyclohydrolase: folD (D3H41_04490).
- 5,10-Methenyltetrahydrofolate <=> 5,10-Methylenetetrahydrofolate. 5,10-Methylenetetrahydrofolate + NADP+ <=> 5,10-Methenyltetrahydrofolate + NADPH (R01220, EC 1.5.1.5). Catalysed by methylenetetrahydrofolate dehydrogenase (NADP+) / methenyltetrahydrofolate cyclohydrolase: folD.
- 5,10-Methylenetetrahydrofolate <=> 5-Methyltetrahydrofolate. 5-Methyltetrahydrofolate + NAD+ <=> 5,10-Methylenetetrahydrofolate + NADH + H+ (R07168, EC 1.5.1.54). Catalysed by methylenetetrahydrofolate reductase (NADH): D3H41_15020.
- (2R)-3-Sulfolactate <=> 3-Sulfopyruvate. (2R)-3-Sulfolactate + NAD+ <=> 3-Sulfopyruvate + NADH + H+ (R07136, EC 1.1.1.37). Catalysed by malate dehydrogenase: D3H41_01620.
- 5-Carboxymethyl-2-hydroxymuconate <=> 5-Carboxy-2-oxohept-3-enedioate (R04379, EC 5.3.3.10). Catalysed by 5-carboxymethyl-2-hydroxymuconate isomerase: D3H41_01195.
- Ascorbate <=> L-Ascorbate 6-phosphate. Protein N(pi)-phospho-L-histidine + Ascorbate <=> Protein histidine + L-Ascorbate 6-phosphate (R07671, EC 2.7.1.194). Catalysed by ascorbate PTS system EIIA or EIIAB component: D3H41_21405; ascorbate PTS system EIIB component: D3H41_21410.
- 2-Dehydro-3-deoxy-D-gluconate <=> 2-Dehydro-3-deoxy-6-phospho-D-gluconate. ATP + 2-Dehydro-3-deoxy-D-gluconate <=> ADP + 2-Dehydro-3-deoxy-6-phospho-D-gluconate (R01541, EC 2.7.1.45). Catalysed by 2-dehydro-3-deoxygluconokinase: D3H41_17430.
- 3-Oxopropanoate <=> Acetyl-CoA. 3-Oxopropanoate + CoA + NAD+ <=> Acetyl-CoA + CO2 + NADH + H+ (R00705, EC 1.2.1.18, 1.2.1.27). Catalysed by malonate-semialdehyde dehydrogenase (acetylating) / methylmalonate-semialdehyde dehydrogenase: mmsA (D3H41_17165), mmsA (D3H41_19505).
- 3-Oxopropanoate <=> Acetyl-CoA. 3-Oxopropanoate + CoA + NADP+ <=> Acetyl-CoA + CO2 + NADPH + H+ (R00706, EC 1.2.1.18). Catalysed by malonate-semialdehyde dehydrogenase (acetylating) / methylmalonate-semialdehyde dehydrogenase: mmsA.
- D-Fructose 6-phosphate <=> D-Fructose 1,6-bisphosphate. ATP + D-Fructose 6-phosphate <=> ADP + D-Fructose 1,6-bisphosphate (R00756, EC 2.7.1.11). Catalysed by 6-phosphofructokinase 1: D3H41_15500.
- Oxaloacetate <=> Phosphoenolpyruvate. ATP + Oxaloacetate <=> ADP + Phosphoenolpyruvate + CO2 (R00341, EC 4.1.1.49). Catalysed by phosphoenolpyruvate carboxykinase (ATP): pckA (D3H41_00625).
- (S)-Malate <=> Pyruvate + CO2. (S)-Malate + NADP+ <=> Pyruvate + CO2 + NADPH + H+ (R00216, EC 1.1.1.40). Catalysed by malate dehydrogenase (oxaloacetate-decarboxylating)(NADP+): D3H41_15040.
- Thiosulfate <=> Tetrathionate. 2 Thiosulfate + 2 Ferricytochrome c <=> Tetrathionate + 2 Ferrocytochrome c (R00029, EC 1.8.2.2). Catalysed by thiosulfate dehydrogenase: D3H41_11125.
- Acetaldehyde <=> Acetate. Acetaldehyde + NAD+ + H2O <=> Acetate + NADH + H+ (R00710, EC 1.2.1.3). Catalysed by aldehyde dehydrogenase (NAD+): D3H41_24155.
- Acetaldehyde <=> Acetate. Acetaldehyde + NADP+ + H2O <=> Acetate + NADPH + H+ (R00711, EC 1.2.1.-). Catalysed by aldehyde dehydrogenase: D3H41_08920.
- Glycolate <=> Glyoxylate. Glycolate + NAD+ <=> Glyoxylate + NADH + H+ (R00717, EC 1.1.1.29). Catalysed by glycerate dehydrogenase: D3H41_14565.
- Fumarate + Acetoacetate <=> 4-Fumarylacetoacetate. Acetoacetate + Fumarate <=> 4-Fumarylacetoacetate + H2O (R01364, EC 3.7.1.2). Catalysed by fumarylacetoacetate (FAA) hydrolase: D3H41_06680.
- (S)-Malate <=> Glyoxylate. (S)-Malate + CoA <=> Acetyl-CoA + H2O + Glyoxylate (R00472, EC 2.3.3.9). Catalysed by malate synthase: D3H41_02800, D3H41_21610.
- Pyruvate <=> Phosphoenolpyruvate. ATP + Pyruvate <=> ADP + Phosphoenolpyruvate (R00200, EC 2.7.1.40). Catalysed by pyruvate kinase: pykF (D3H41_01775), pyk (D3H41_11225).
